Pathway: Biosynthesis of secondary metabolites - Rhodococcus sp. WB1 (part 1 of 3)
KEGG pathway rhow01110
Organism: Rhodococcus sp. WB1 (Prokaryotes > Bacteria > Actinomycetota > Rhodococcus)
Projected from a reference pathway through KEGG orthologs, so not all of it need apply to this organism.
Class: Pathway map

## Valine/isoleucine biosynthesis, pyruvate => valine / 2-oxobutanoate => isoleucine (module M00019, complete in this genome)
(1) Pyruvate <=> (S)-2-Acetolactate. (S)-2-Acetolactate + CO2 <=> 2 Pyruvate (R00226, EC 2.2.1.6). Catalysed by acetolactate synthase I/II/III large subunit: A4U64_00280, A4U64_08360, A4U64_09555; acetolactate synthase I/III small subunit: A4U64_08365.
(2) (S)-2-Acetolactate <=> 3-Hydroxy-3-methyl-2-oxobutanoic acid (R05071, EC 1.1.1.86). Catalysed by ketol-acid reductoisomerase: A4U64_08370.
(3) 3-Hydroxy-3-methyl-2-oxobutanoic acid <=> (R)-2,3-Dihydroxy-3-methylbutanoate. (R)-2,3-Dihydroxy-3-methylbutanoate + NADP+ <=> 3-Hydroxy-3-methyl-2-oxobutanoic acid + NADPH + H+ (R04440, EC 1.1.1.86). Catalysed by ketol-acid reductoisomerase: A4U64_08370.
* Alternative to steps 2-3: (S)-2-Acetolactate => (R)-2,3-Dihydroxy-3-methylbutanoate. (R)-2,3-Dihydroxy-3-methylbutanoate + NADP+ <=> (S)-2-Acetolactate + NADPH + H+ (R04439, EC 1.1.1.86). Catalysed by ketol-acid reductoisomerase: A4U64_08370.
(4) (R)-2,3-Dihydroxy-3-methylbutanoate <=> 3-Methyl-2-oxobutanoic acid. (R)-2,3-Dihydroxy-3-methylbutanoate <=> 3-Methyl-2-oxobutanoic acid + H2O (R04441, EC 4.2.1.9). Catalysed by dihydroxy-acid dehydratase: A4U64_01210, A4U64_08350.
(5) 3-Methyl-2-oxobutanoic acid <=> L-Valine. L-Valine + 2-Oxoglutarate <=> 3-Methyl-2-oxobutanoic acid + L-Glutamate (R01214, EC 2.6.1.42). Catalysed by branched-chain amino acid aminotransferase: A4U64_09130.
(6) New starting compound: 2-Oxobutanoate <=> (S)-2-Aceto-2-hydroxybutanoate. Pyruvate + 2-Oxobutanoate <=> (S)-2-Aceto-2-hydroxybutanoate + CO2 (R08648, EC 2.2.1.6). Catalysed by acetolactate synthase I/II/III large subunit: A4U64_00280, A4U64_08360, A4U64_09555; acetolactate synthase I/III small subunit: A4U64_08365.
(7) (S)-2-Aceto-2-hydroxybutanoate <=> (R)-3-Hydroxy-3-methyl-2-oxopentanoate (R05069, EC 1.1.1.86). Catalysed by ketol-acid reductoisomerase: A4U64_08370.
(8) (R)-3-Hydroxy-3-methyl-2-oxopentanoate <=> (R)-2,3-Dihydroxy-3-methylpentanoate. (R)-2,3-Dihydroxy-3-methylpentanoate + NADP+ <=> (R)-3-Hydroxy-3-methyl-2-oxopentanoate + NADPH + H+ (R05068, EC 1.1.1.86). Catalysed by ketol-acid reductoisomerase: A4U64_08370.
(9) (R)-2,3-Dihydroxy-3-methylpentanoate <=> (S)-3-Methyl-2-oxopentanoic acid. (R)-2,3-Dihydroxy-3-methylpentanoate <=> (S)-3-Methyl-2-oxopentanoic acid + H2O (R05070, EC 4.2.1.9). Catalysed by dihydroxy-acid dehydratase: A4U64_01210, A4U64_08350.
(10) (S)-3-Methyl-2-oxopentanoic acid <=> L-Isoleucine. L-Isoleucine + 2-Oxoglutarate <=> (S)-3-Methyl-2-oxopentanoic acid + L-Glutamate (R02199, EC 2.6.1.42). Catalysed by branched-chain amino acid aminotransferase: A4U64_09130.

## Histidine biosynthesis, PRPP => histidine (module M00026, complete in this genome)
(1) 5-Phospho-alpha-D-ribose 1-diphosphate <=> 1-(5-Phospho-D-ribosyl)-ATP. 1-(5-Phospho-D-ribosyl)-ATP + Diphosphate <=> ATP + 5-Phospho-alpha-D-ribose 1-diphosphate (R01071, EC 2.4.2.17). Catalysed by ATP phosphoribosyltransferase: A4U64_11065.
(2) 1-(5-Phospho-D-ribosyl)-ATP <=> Phosphoribosyl-AMP. 1-(5-Phospho-D-ribosyl)-ATP + H2O <=> Phosphoribosyl-AMP + Diphosphate (R04035, EC 3.6.1.31). Catalysed by phosphoribosyl-ATP pyrophosphohydrolase: A4U64_11070.
(3) Phosphoribosyl-AMP <=> 5-(5-Phospho-D-ribosylaminoformimino)-1-(5-phosphoribosyl)-imidazole-4-carboxamide. Phosphoribosyl-AMP + H2O <=> 5-(5-Phospho-D-ribosylaminoformimino)-1-(5-phosphoribosyl)-imidazole-4-carboxamide (R04037, EC 3.5.4.19). Catalysed by phosphoribosyl-AMP cyclohydrolase: A4U64_09875.
(4) 5-(5-Phospho-D-ribosylaminoformimino)-1-(5-phosphoribosyl)-imidazole-4-carboxamide <=> N-(5'-Phospho-D-1'-ribulosylformimino)-5-amino-1-(5''-phospho-D-ribosyl)-4-imidazolecarboxamide (R04640, EC 5.3.1.16). Catalysed by phosphoribosyl isomerase A: A4U64_09860.
(5) N-(5'-Phospho-D-1'-ribulosylformimino)-5-amino-1-(5''-phospho-D-ribosyl)-4-imidazolecarboxamide <=> D-erythro-1-(Imidazol-4-yl)glycerol 3-phosphate. N-(5'-Phospho-D-1'-ribulosylformimino)-5-amino-1-(5''-phospho-D-ribosyl)-4-imidazolecarboxamide + L-Glutamine <=> D-erythro-1-(Imidazol-4-yl)glycerol 3-phosphate + 1-(5'-Phosphoribosyl)-5-amino-4-imidazolecarboxamide + L-Glutamate (R04558, EC 4.3.2.10). Catalysed by imidazole glycerol-phosphate synthase subunit HisF: A4U64_09870; imidazole glycerol-phosphate synthase subunit HisH: A4U64_09850.
(6) D-erythro-1-(Imidazol-4-yl)glycerol 3-phosphate <=> 3-(Imidazol-4-yl)-2-oxopropyl phosphate. D-erythro-1-(Imidazol-4-yl)glycerol 3-phosphate <=> 3-(Imidazol-4-yl)-2-oxopropyl phosphate + H2O (R03457, EC 4.2.1.19). Catalysed by imidazoleglycerol-phosphate dehydratase: A4U64_09840.
(7) 3-(Imidazol-4-yl)-2-oxopropyl phosphate <=> L-Histidinol phosphate. L-Histidinol phosphate + 2-Oxoglutarate <=> 3-(Imidazol-4-yl)-2-oxopropyl phosphate + L-Glutamate (R03243, EC 2.6.1.9). Catalysed by histidinol-phosphate aminotransferase: A4U64_09540, A4U64_09835, A4U64_23005.
(8) L-Histidinol phosphate <=> L-Histidinol. L-Histidinol phosphate + H2O <=> L-Histidinol + Orthophosphate (R03013, EC 3.1.3.15). Catalysed by histidinol-phosphatase: A4U64_07890.
(9) L-Histidinol <=> L-Histidinal. L-Histidinol + NAD+ <=> L-Histidinal + NADH + H+ (R03012, EC 1.1.1.23). Catalysed by histidinol dehydrogenase: A4U64_09830.
(10) L-Histidinal <=> L-Histidine. L-Histidinal + H2O + NAD+ <=> L-Histidine + NADH + H+ (R01163, EC 1.1.1.23). Catalysed by histidinol dehydrogenase: A4U64_09830.

## C5 isoprenoid biosynthesis, non-mevalonate pathway (module M00096, complete in this genome)
(1) D-Glyceraldehyde 3-phosphate + Pyruvate <=> 1-Deoxy-D-xylulose 5-phosphate. Pyruvate + D-Glyceraldehyde 3-phosphate <=> 1-Deoxy-D-xylulose 5-phosphate + CO2 (R05636, EC 2.2.1.7). Catalysed by 1-deoxy-D-xylulose-5-phosphate synthase: A4U64_12430.
(2) 1-Deoxy-D-xylulose 5-phosphate <=> 2-C-Methyl-D-erythritol 4-phosphate. 2-C-Methyl-D-erythritol 4-phosphate + NADP+ <=> 1-Deoxy-D-xylulose 5-phosphate + NADPH + H+ (R05688, EC 1.1.1.267). Catalysed by 1-deoxy-D-xylulose-5-phosphate reductoisomerase: A4U64_13180.
(3) 2-C-Methyl-D-erythritol 4-phosphate <=> 4-(Cytidine 5'-diphospho)-2-C-methyl-D-erythritol. 2-C-Methyl-D-erythritol 4-phosphate + CTP <=> 4-(Cytidine 5'-diphospho)-2-C-methyl-D-erythritol + Diphosphate (R05633, EC 2.7.7.60). Catalysed by 2-C-methyl-D-erythritol 4-phosphate cytidylyltransferase: A4U64_21170.
(4) 4-(Cytidine 5'-diphospho)-2-C-methyl-D-erythritol <=> 2-Phospho-4-(cytidine 5'-diphospho)-2-C-methyl-D-erythritol. 4-(Cytidine 5'-diphospho)-2-C-methyl-D-erythritol + ATP <=> 2-Phospho-4-(cytidine 5'-diphospho)-2-C-methyl-D-erythritol + ADP (R05634, EC 2.7.1.148). Catalysed by 4-diphosphocytidyl-2-C-methyl-D-erythritol kinase: A4U64_17365.
(5) 2-Phospho-4-(cytidine 5'-diphospho)-2-C-methyl-D-erythritol <=> 2-C-Methyl-D-erythritol 2,4-cyclodiphosphate. 2-Phospho-4-(cytidine 5'-diphospho)-2-C-methyl-D-erythritol <=> 2-C-Methyl-D-erythritol 2,4-cyclodiphosphate + CMP (R05637, EC 4.6.1.12). Catalysed by 2-C-methyl-D-erythritol 2,4-cyclodiphosphate synthase: A4U64_21165.
(6) 2-C-Methyl-D-erythritol 2,4-cyclodiphosphate <=> 1-Hydroxy-2-methyl-2-butenyl 4-diphosphate. 2-C-Methyl-D-erythritol 2,4-cyclodiphosphate + 2 Reduced ferredoxin <=> 1-Hydroxy-2-methyl-2-butenyl 4-diphosphate + H2O + 2 Oxidized ferredoxin (R08689, EC 1.17.7.1). Catalysed by (E)-4-hydroxy-3-methylbut-2-enyl-diphosphate synthase: A4U64_13170. Alternatively: 1-Hydroxy-2-methyl-2-butenyl 4-diphosphate + H2O + Oxidized flavodoxin <=> 2-C-Methyl-D-erythritol 2,4-cyclodiphosphate + Reduced flavodoxin (R10859, EC 1.17.7.3). Catalysed by (E)-4-hydroxy-3-methylbut-2-enyl-diphosphate synthase: A4U64_13170.
(7) 1-Hydroxy-2-methyl-2-butenyl 4-diphosphate <=> Isopentenyl diphosphate. 1-Hydroxy-2-methyl-2-butenyl 4-diphosphate + 2 Reduced ferredoxin + 2 H+ <=> Isopentenyl diphosphate + 2 Oxidized ferredoxin + H2O (R05884, EC 1.17.7.4). Catalysed by 4-hydroxy-3-methylbut-2-en-1-yl diphosphate reductase: A4U64_16730.
(8) Isopentenyl diphosphate <=> Dimethylallyl diphosphate (R01123, EC 5.3.3.2). Catalysed by isopentenyl-diphosphate Delta-isomerase: A4U64_06980.

## Siroheme biosynthesis, glutamyl-tRNA => siroheme (module M00846, complete in this genome)
(1) L-Glutamyl-tRNA(Glu) <=> (S)-4-Amino-5-oxopentanoate. L-Glutamyl-tRNA(Glu) + NADPH + H+ <=> (S)-4-Amino-5-oxopentanoate + tRNA(Glu) + NADP+ (R04109, EC 1.2.1.70). Catalysed by glutamyl-tRNA reductase: A4U64_05415.
(2) (S)-4-Amino-5-oxopentanoate <=> 5-Aminolevulinate. 5-Aminolevulinate <=> (S)-4-Amino-5-oxopentanoate (R02272, EC 5.4.3.8). Catalysed by glutamate-1-semialdehyde 2,1-aminomutase: A4U64_05485.
(3) 5-Aminolevulinate <=> Porphobilinogen. 2 5-Aminolevulinate <=> Porphobilinogen + 2 H2O (R00036, EC 4.2.1.24). Catalysed by porphobilinogen synthase: A4U64_05430.
(4) Porphobilinogen <=> Hydroxymethylbilane. 4 Porphobilinogen + H2O <=> Hydroxymethylbilane + 4 Ammonia (R00084, EC 2.5.1.61). Catalysed by hydroxymethylbilane synthase: A4U64_05420.
(5) Hydroxymethylbilane <=> Uroporphyrinogen III. Hydroxymethylbilane <=> Uroporphyrinogen III + H2O (R03165, EC 4.2.1.75). Catalysed by uroporphyrinogen-III synthase: A4U64_07735; uroporphyrinogen III methyltransferase / synthase: A4U64_05425.
(6) Uroporphyrinogen III <=> Precorrin 2. 2 S-Adenosyl-L-methionine + Uroporphyrinogen III <=> 2 S-Adenosyl-L-homocysteine + Precorrin 2 (R03194, EC 2.1.1.107). Catalysed by uroporphyrin-III C-methyltransferase / precorrin-2 dehydrogenase / sirohydrochlorin ferrochelatase: A4U64_13115; uroporphyrinogen III methyltransferase / synthase: A4U64_05425.
(7) Precorrin 2 <=> Sirohydrochlorin. Precorrin 2 + NAD+ <=> Sirohydrochlorin + NADH + H+ (R03947, EC 1.3.1.76). Catalysed by uroporphyrin-III C-methyltransferase / precorrin-2 dehydrogenase / sirohydrochlorin ferrochelatase: A4U64_13115.
(8) Sirohydrochlorin <=> Siroheme. Siroheme + 2 H+ <=> Fe2+ + Sirohydrochlorin (R02864, EC 4.99.1.4). Catalysed by uroporphyrin-III C-methyltransferase / precorrin-2 dehydrogenase / sirohydrochlorin ferrochelatase: A4U64_13115.

## Shikimate pathway, phosphoenolpyruvate + erythrose-4P => chorismate (module M00022, complete in this genome)
(1) Phosphoenolpyruvate + D-Erythrose 4-phosphate <=> 2-Dehydro-3-deoxy-D-arabino-heptonate 7-phosphate. Phosphoenolpyruvate + D-Erythrose 4-phosphate + H2O <=> 2-Dehydro-3-deoxy-D-arabino-heptonate 7-phosphate + Orthophosphate (R01826, EC 2.5.1.54). Catalysed by 3-deoxy-7-phosphoheptulonate synthase: A4U64_09275, A4U64_18590.
(2) 2-Dehydro-3-deoxy-D-arabino-heptonate 7-phosphate <=> 3-Dehydroquinate. 2-Dehydro-3-deoxy-D-arabino-heptonate 7-phosphate <=> 3-Dehydroquinate + Orthophosphate (R03083, EC 4.2.3.4). Catalysed by 3-dehydroquinate synthase: A4U64_11800.
(3) 3-Dehydroquinate <=> 3-Dehydroshikimate. 3-Dehydroquinate <=> 3-Dehydroshikimate + H2O (R03084, EC 4.2.1.10). Catalysed by 3-dehydroquinate dehydratase II: A4U64_26070.
(4) 3-Dehydroshikimate <=> Shikimate. Shikimate + NADP+ <=> 3-Dehydroshikimate + NADPH + H+ (R02413, EC 1.1.1.25). Catalysed by shikimate dehydrogenase: A4U64_14635.
(5) Shikimate <=> Shikimate 3-phosphate. ATP + Shikimate <=> ADP + Shikimate 3-phosphate (R02412, EC 2.7.1.71). Catalysed by shikimate kinase: A4U64_11805.
(6) Shikimate 3-phosphate <=> 5-O-(1-Carboxyvinyl)-3-phosphoshikimate. Phosphoenolpyruvate + Shikimate 3-phosphate <=> Orthophosphate + 5-O-(1-Carboxyvinyl)-3-phosphoshikimate (R03460, EC 2.5.1.19). Catalysed by 3-phosphoshikimate 1-carboxyvinyltransferase: A4U64_07610.
(7) 5-O-(1-Carboxyvinyl)-3-phosphoshikimate <=> Chorismate. 5-O-(1-Carboxyvinyl)-3-phosphoshikimate <=> Chorismate + Orthophosphate (R01714, EC 4.2.3.5). Catalysed by chorismate synthase: A4U64_11810.

## Glyoxylate cycle (module M00012, complete in this genome)
(1) Acetyl-CoA + Oxaloacetate <=> Citrate. Citrate + CoA <=> Acetyl-CoA + H2O + Oxaloacetate (R00351, EC 2.3.3.1). Catalysed by citrate synthase: A4U64_18340, A4U64_18370.
(2) Citrate <=> cis-Aconitate. Citrate <=> cis-Aconitate + H2O (R01325, EC 4.2.1.3). Catalysed by aconitate hydratase A / 2-methylisocitrate dehydratase: A4U64_11430.
(3) cis-Aconitate <=> Isocitrate. Isocitrate <=> cis-Aconitate + H2O (R01900, EC 4.2.1.3). Catalysed by aconitate hydratase A / 2-methylisocitrate dehydratase: A4U64_11430.
(4) Isocitrate <=> Glyoxylate. Isocitrate <=> Succinate + Glyoxylate (R00479, EC 4.1.3.1). Catalysed by isocitrate/methylisocitrate lyase: A4U64_04950.
(5) Acetyl-CoA + Glyoxylate <=> (S)-Malate. (S)-Malate + CoA <=> Acetyl-CoA + H2O + Glyoxylate (R00472, EC 2.3.3.9). Catalysed by malate synthase: A4U64_10705.
(6) (S)-Malate <=> Oxaloacetate. (S)-Malate + NAD+ <=> Oxaloacetate + NADH + H+ (R00342, EC 1.1.1.37). Catalysed by malate dehydrogenase: A4U64_12375.

## Threonine biosynthesis, aspartate => homoserine => threonine (module M00018, complete in this genome)
(1) L-Aspartate <=> 4-Phospho-L-aspartate. ATP + L-Aspartate <=> ADP + 4-Phospho-L-aspartate (R00480, EC 2.7.2.4). Catalysed by aspartate kinase: A4U64_22050.
(2) 4-Phospho-L-aspartate <=> L-Aspartate 4-semialdehyde. L-Aspartate 4-semialdehyde + Orthophosphate + NADP+ <=> 4-Phospho-L-aspartate + NADPH + H+ (R02291, EC 1.2.1.11). Catalysed by aspartate-semialdehyde dehydrogenase: A4U64_22045.
(3) L-Aspartate 4-semialdehyde <=> L-Homoserine. L-Homoserine + NAD+ <=> L-Aspartate 4-semialdehyde + NADH + H+ (R01773, EC 1.1.1.3). Catalysed by homoserine dehydrogenase: A4U64_14500. Alternatively: L-Homoserine + NADP+ <=> L-Aspartate 4-semialdehyde + NADPH + H+ (R01775, EC 1.1.1.3). Catalysed by homoserine dehydrogenase: A4U64_14500.
(4) L-Homoserine <=> O-Phospho-L-homoserine. ATP + L-Homoserine <=> ADP + O-Phospho-L-homoserine (R01771, EC 2.7.1.39). Catalysed by homoserine kinase: A4U64_14490.
(5) O-Phospho-L-homoserine <=> L-Threonine. O-Phospho-L-homoserine + H2O <=> L-Threonine + Orthophosphate (R01466, EC 4.2.3.1). Catalysed by threonine synthase: A4U64_14495.

## Lycopene biosynthesis, geranylgeranyl-PP => lycopene (module M00097, complete in this genome)
(1) Geranylgeranyl diphosphate <=> Prephytoene diphosphate. 2 Geranylgeranyl diphosphate <=> Diphosphate + Prephytoene diphosphate (R02065, EC 2.5.1.32). Catalysed by 15-cis-phytoene synthase: A4U64_09290.
(2) Prephytoene diphosphate <=> 15-cis-Phytoene. Prephytoene diphosphate <=> Diphosphate + 15-cis-Phytoene (R04218, EC 2.5.1.32). Catalysed by 15-cis-phytoene synthase: A4U64_09290.
(3) 15-cis-Phytoene <=> 15,9'-dicis-Phytofluene. Reaction R09653. No gene is listed for this step.
(4) 15,9'-dicis-Phytofluene <=> 9,15,9'-tricis-zeta-Carotene. Reaction R09654. No gene is listed for this step.
(5) 9,15,9'-tricis-zeta-Carotene <=> 9,9'-dicis-zeta-Carotene. Reaction R09655. No gene is listed for this step.
(6) 9,9'-dicis-zeta-Carotene <=> 7,9,9'-tricis-Neurosporene. Reaction R09656. No gene is listed for this step.
(7) 7,9,9'-tricis-Neurosporene <=> 7,9,7',9'-tetracis-Lycopene. Reaction R09658. No gene is listed for this step.
(8) 7,9,7',9'-tetracis-Lycopene <=> Lycopene. Reaction R07512. No gene is listed for this step.
(9) From the product of step 2: 15-cis-Phytoene <=> all-trans-Phytofluene. 15-cis-Phytoene + Acceptor <=> all-trans-Phytofluene + Reduced acceptor (R09692, EC 1.3.99.28, 1.3.99.29, 1.3.99.31). Catalysed by phytoene desaturase: A4U64_09300.
(10) all-trans-Phytofluene <=> all-trans-zeta-Carotene. all-trans-Phytofluene + Acceptor <=> all-trans-zeta-Carotene + Reduced acceptor (R04787, EC 1.3.99.28, 1.3.99.29, 1.3.99.31). Catalysed by phytoene desaturase: A4U64_09300.
(11) all-trans-zeta-Carotene <=> all-trans-Neurosporene. all-trans-zeta-Carotene + Reduced acceptor + Oxygen <=> all-trans-Neurosporene + 2 H2O + Acceptor (R04798, EC 1.3.99.26, 1.3.99.28, 1.3.99.31). Catalysed by phytoene desaturase: A4U64_09300.
(12) all-trans-Neurosporene <=> Lycopene. all-trans-Neurosporene + Reduced acceptor + Oxygen <=> Lycopene + Acceptor + 2 H2O (R04800, EC 1.3.99.26, 1.3.99.31). Catalysed by phytoene desaturase: A4U64_09300.

## Leucine biosynthesis, 2-oxoisovalerate => 2-oxoisocaproate (module M00432, complete in this genome)
(1) 3-Methyl-2-oxobutanoic acid + Acetyl-CoA <=> alpha-Isopropylmalate. alpha-Isopropylmalate + CoA <=> Acetyl-CoA + 3-Methyl-2-oxobutanoic acid + H2O (R01213, EC 2.3.3.13). Catalysed by 2-isopropylmalate synthase: A4U64_22065.
(2) alpha-Isopropylmalate <=> (2R,3S)-3-Isopropylmalate. alpha-Isopropylmalate <=> 2-Isopropylmaleate + H2O (R03968, EC 4.2.1.33). Catalysed by 3-isopropylmalate/(R)-2-methylmalate dehydratase large subunit: A4U64_08430, A4U64_24050; 3-isopropylmalate/(R)-2-methylmalate dehydratase small subunit: A4U64_08435, A4U64_24055. Then: (2R,3S)-3-Isopropylmalate <=> 2-Isopropylmaleate + H2O (R04001, EC 4.2.1.33). Catalysed by 3-isopropylmalate/(R)-2-methylmalate dehydratase large subunit: A4U64_08430, A4U64_24050; 3-isopropylmalate/(R)-2-methylmalate dehydratase small subunit: A4U64_08435, A4U64_24055.
(3) (2R,3S)-3-Isopropylmalate => 4-Methyl-2-oxopentanoate. (2R,3S)-3-Isopropylmalate + NAD+ <=> (2S)-2-Isopropyl-3-oxosuccinate + NADH + H+ (R04426, EC 1.1.1.85). Catalysed by 3-isopropylmalate dehydrogenase: A4U64_08385, A4U64_10120. Then: 4-Methyl-2-oxopentanoate + CO2 <=> (2S)-2-Isopropyl-3-oxosuccinate (R01652). Non-enzymatic.

## dTDP-L-Rha biosynthesis, Glc-1P => dTDP-L-Rha (module M00793, complete in this genome)
(1) D-Glucose 1-phosphate <=> dTDP-glucose. dTTP + D-Glucose 1-phosphate <=> Diphosphate + dTDP-glucose (R02328, EC 2.7.7.24). Catalysed by glucose-1-phosphate thymidylyltransferase: A4U64_23175.
(2) dTDP-glucose <=> dTDP-4-oxo-6-deoxy-D-glucose. dTDP-glucose <=> dTDP-4-oxo-6-deoxy-D-glucose + H2O (R06513, EC 4.2.1.46). Catalysed by dTDP-glucose 4,6-dehydratase: A4U64_23170.
(3) dTDP-4-oxo-6-deoxy-D-glucose <=> dTDP-4-dehydro-beta-L-rhamnose (R06514, EC 5.1.3.13). Catalysed by dTDP-4-dehydrorhamnose 3,5-epimerase: A4U64_17055, A4U64_23180.
(4) dTDP-4-dehydro-beta-L-rhamnose <=> dTDP-L-rhamnose. dTDP-L-rhamnose + NADP+ <=> dTDP-4-dehydro-beta-L-rhamnose + NADPH + H+ (R02777, EC 1.1.1.133). Catalysed by dTDP-4-dehydrorhamnose reductase: A4U64_07455.

## C10-C20 isoprenoid biosynthesis, bacteria (module M00364, complete in this genome)
(1) Dimethylallyl diphosphate + Isopentenyl diphosphate <=> Geranyl diphosphate. Dimethylallyl diphosphate + Isopentenyl diphosphate <=> Diphosphate + Geranyl diphosphate (R01658, EC 2.5.1.1). Catalysed by geranylgeranyl diphosphate synthase, type I: A4U64_09305.
(2) Geranyl diphosphate + Isopentenyl diphosphate <=> trans,trans-Farnesyl diphosphate. Geranyl diphosphate + Isopentenyl diphosphate <=> Diphosphate + trans,trans-Farnesyl diphosphate (R02003, EC 2.5.1.10). Catalysed by geranylgeranyl diphosphate synthase, type I: A4U64_09305.
(3) trans,trans-Farnesyl diphosphate + Isopentenyl diphosphate <=> Geranylgeranyl diphosphate. trans,trans-Farnesyl diphosphate + Isopentenyl diphosphate <=> Diphosphate + Geranylgeranyl diphosphate (R02061, EC 2.5.1.29). Catalysed by geranylgeranyl diphosphate synthase, type I: A4U64_09305.

## Heme biosynthesis, plants and bacteria, glutamate => heme (module M00121, partly present)
(1) L-Glutamate <=> L-Glutamyl-tRNA(Glu). tRNA(Glu) + L-Glutamate + ATP <=> L-Glutamyl-tRNA(Glu) + Diphosphate + AMP (R05578, EC 6.1.1.17). Catalysed by glutamyl-tRNA synthetase: A4U64_08400, A4U64_22780.
(2) L-Glutamyl-tRNA(Glu) <=> (S)-4-Amino-5-oxopentanoate. Reaction R04109 (A4U64_05415), as in step 1 of module M00846.
(3) (S)-4-Amino-5-oxopentanoate <=> 5-Aminolevulinate. Reaction R02272 (A4U64_05485), as in step 2 of module M00846.
(4) 5-Aminolevulinate <=> Porphobilinogen. Reaction R00036 (A4U64_05430), as in step 3 of module M00846.
(5) Porphobilinogen <=> Hydroxymethylbilane. Reaction R00084 (A4U64_05420), as in step 4 of module M00846.
(6) Hydroxymethylbilane <=> Uroporphyrinogen III. Reaction R03165 (A4U64_07735, A4U64_05425), as in step 5 of module M00846.
(7) Uroporphyrinogen III <=> Coproporphyrinogen III. Uroporphyrinogen III <=> Coproporphyrinogen III + 4 CO2 (R03197, EC 4.1.1.37). Catalysed by uroporphyrinogen decarboxylase: A4U64_12390.
(8) Coproporphyrinogen III <=> Protoporphyrinogen IX. Reaction R03220 or R06895. No gene is listed for this step.
(9) Protoporphyrinogen IX <=> Protoporphyrin. Protoporphyrinogen IX + 3 Oxygen <=> Protoporphyrin + 3 Hydrogen peroxide (R03222, EC 1.3.3.4). Catalysed by protoporphyrinogen/coproporphyrinogen III oxidase: A4U64_12385. Alternatively: Protoporphyrinogen IX + 3 Quinone <=> Protoporphyrin + 3 Hydroquinone (R09489, EC 1.3.5.3). Catalysed by menaquinone-dependent protoporphyrinogen oxidase: A4U64_15615, A4U64_15625, A4U64_18735.
(10) Protoporphyrin <=> Heme. Protoporphyrin + Fe2+ <=> Heme + 2 H+ (R00310, EC 4.98.1.1). Catalysed by protoporphyrin/coproporphyrin ferrochelatase: A4U64_11390.

## Riboflavin biosynthesis, plants and bacteria, GTP => riboflavin/FMN/FAD (module M00125, partly present)
(1) GTP <=> 2,5-Diamino-6-(5-phospho-D-ribosylamino)pyrimidin-4(3H)-one. GTP + 4 H2O <=> Formate + 2,5-Diamino-6-(5-phospho-D-ribosylamino)pyrimidin-4(3H)-one + 2 Orthophosphate (R00425, EC 3.5.4.25). Catalysed by 3,4-dihydroxy 2-butanone 4-phosphate synthase / GTP cyclohydrolase II: A4U64_11640, A4U64_14955.
(2) 2,5-Diamino-6-(5-phospho-D-ribosylamino)pyrimidin-4(3H)-one <=> 5-Amino-6-(5'-phosphoribosylamino)uracil. 2,5-Diamino-6-(5-phospho-D-ribosylamino)pyrimidin-4(3H)-one + H2O <=> 5-Amino-6-(5'-phosphoribosylamino)uracil + Ammonia (R03459, EC 3.5.4.26). Catalysed by diaminohydroxyphosphoribosylaminopyrimidine deaminase / 5-amino-6-(5-phosphoribosylamino)uracil reductase: A4U64_11650.
(3) 5-Amino-6-(5'-phosphoribosylamino)uracil <=> 5-Amino-6-(5'-phospho-D-ribitylamino)uracil. 5-Amino-6-(5'-phospho-D-ribitylamino)uracil + NADP+ <=> 5-Amino-6-(5'-phosphoribosylamino)uracil + NADPH + H+ (R03458, EC 1.1.1.193). Catalysed by diaminohydroxyphosphoribosylaminopyrimidine deaminase / 5-amino-6-(5-phosphoribosylamino)uracil reductase: A4U64_11650.
(4) 5-Amino-6-(5'-phospho-D-ribitylamino)uracil <=> 5-Amino-6-(1-D-ribitylamino)uracil. Reaction R07280. No gene is listed for this step.
(5) New starting compound: D-Ribulose 5-phosphate <=> L-3,4-Dihydroxybutan-2-one 4-phosphate. D-Ribulose 5-phosphate <=> L-3,4-Dihydroxybutan-2-one 4-phosphate + Formate (R07281, EC 4.1.99.12). Catalysed by 3,4-dihydroxy 2-butanone 4-phosphate synthase / GTP cyclohydrolase II: A4U64_11640, A4U64_14955.
(6) 5-Amino-6-(1-D-ribitylamino)uracil + L-3,4-Dihydroxybutan-2-one 4-phosphate <=> 6,7-Dimethyl-8-(D-ribityl)lumazine. 5-Amino-6-(1-D-ribitylamino)uracil + L-3,4-Dihydroxybutan-2-one 4-phosphate <=> 6,7-Dimethyl-8-(D-ribityl)lumazine + 2 H2O + Orthophosphate (R04457, EC 2.5.1.78). Catalysed by 6,7-dimethyl-8-ribityllumazine synthase: A4U64_11635.
(7) 6,7-Dimethyl-8-(D-ribityl)lumazine <=> Riboflavin. 2 6,7-Dimethyl-8-(D-ribityl)lumazine <=> Riboflavin + 5-Amino-6-(1-D-ribitylamino)uracil (R00066, EC 2.5.1.9). Catalysed by riboflavin synthase: A4U64_11645.
(8) Riboflavin <=> FMN. ATP + Riboflavin <=> ADP + FMN (R00549, EC 2.7.1.26). Catalysed by riboflavin kinase / FMN adenylyltransferase: A4U64_13005.
(9) FMN <=> FAD. ATP + FMN <=> Diphosphate + FAD (R00161, EC 2.7.7.2). Catalysed by riboflavin kinase / FMN adenylyltransferase: A4U64_13005.

## Menaquinone biosynthesis, chorismate (+ polyprenyl-PP) => menaquinol (module M00116, partly present)
(1) Chorismate <=> Isochorismate (R01717, EC 5.4.4.2). Catalysed by isochorismate synthase: A4U64_02080, A4U64_19820.
(2) Isochorismate <=> 2-Succinyl-5-enolpyruvyl-6-hydroxy-3-cyclohexene-1-carboxylate. Isochorismate + 2-Oxoglutarate <=> 2-Succinyl-5-enolpyruvyl-6-hydroxy-3-cyclohexene-1-carboxylate + CO2 (R08165, EC 2.2.1.9). Catalysed by 2-succinyl-5-enolpyruvyl-6-hydroxy-3-cyclohexene-1-carboxylate synthase: A4U64_05655.
(3) 2-Succinyl-5-enolpyruvyl-6-hydroxy-3-cyclohexene-1-carboxylate <=> (1R,6R)-6-Hydroxy-2-succinylcyclohexa-2,4-diene-1-carboxylate. Reaction R08166. No gene is listed for this step.
(4) (1R,6R)-6-Hydroxy-2-succinylcyclohexa-2,4-diene-1-carboxylate <=> 2-Succinylbenzoate. 2-Succinylbenzoate + H2O <=> (1R,6R)-6-Hydroxy-2-succinylcyclohexa-2,4-diene-1-carboxylate (R04031, EC 4.2.1.113). Catalysed by o-succinylbenzoate synthase: A4U64_05635.
(5) 2-Succinylbenzoate <=> 2-Succinylbenzoyl-CoA. ATP + 2-Succinylbenzoate + CoA <=> AMP + Diphosphate + 2-Succinylbenzoyl-CoA (R04030, EC 6.2.1.26). Catalysed by o-succinylbenzoate---CoA ligase: A4U64_05565.
(6) 2-Succinylbenzoyl-CoA <=> 1,4-Dihydroxy-2-naphthoyl-CoA. 2-Succinylbenzoyl-CoA <=> 1,4-Dihydroxy-2-naphthoyl-CoA + H2O (R07263, EC 4.1.3.36). Catalysed by naphthoate synthase: A4U64_03235, A4U64_05625, A4U64_18105.
(7) 1,4-Dihydroxy-2-naphthoyl-CoA <=> 1,4-Dihydroxy-2-naphthoate. 1,4-Dihydroxy-2-naphthoyl-CoA + H2O <=> 1,4-Dihydroxy-2-naphthoate + CoA (R07262, EC 3.1.2.28). Catalysed by 1,4-dihydroxy-2-naphthoyl-CoA hydrolase: A4U64_10785.
(8) 1,4-Dihydroxy-2-naphthoate + all-trans-Polyprenyl diphosphate <=> Demethylmenaquinol. all-trans-Polyprenyl diphosphate + 1,4-Dihydroxy-2-naphthoate <=> Demethylmenaquinol + Diphosphate + CO2 (R10757, EC 2.5.1.74). Catalysed by 1,4-dihydroxy-2-naphthoate polyprenyltransferase: A4U64_05560.
(9) Demethylmenaquinol <=> Menaquinol. Demethylmenaquinol + S-Adenosyl-L-methionine <=> Menaquinol + S-Adenosyl-L-homocysteine (R09736, EC 2.1.1.163). Catalysed by demethylmenaquinone methyltransferase / 2-methoxy-6-polyprenyl-1,4-benzoquinol methylase: A4U64_05670.

## Lysine biosynthesis, DAP aminotransferase pathway, aspartate => lysine (module M00527, partly present)
(1) L-Aspartate <=> 4-Phospho-L-aspartate. Reaction R00480 (A4U64_22050), as in step 1 of module M00018.
(2) 4-Phospho-L-aspartate <=> L-Aspartate 4-semialdehyde. Reaction R02291 (A4U64_22045), as in step 2 of module M00018.
(3) L-Aspartate 4-semialdehyde <=> (2S,4S)-4-Hydroxy-2,3,4,5-tetrahydrodipicolinate. L-Aspartate 4-semialdehyde + Pyruvate <=> (2S,4S)-4-Hydroxy-2,3,4,5-tetrahydrodipicolinate + H2O (R10147, EC 4.3.3.7). Catalysed by 4-hydroxy-tetrahydrodipicolinate synthase: A4U64_04595, A4U64_12920.
(4) (2S,4S)-4-Hydroxy-2,3,4,5-tetrahydrodipicolinate <=> 2,3,4,5-Tetrahydrodipicolinate. 2,3,4,5-Tetrahydrodipicolinate + NAD+ + H2O <=> (2S,4S)-4-Hydroxy-2,3,4,5-tetrahydrodipicolinate + NADH + H+ (R04198, EC 1.17.1.8). Catalysed by 4-hydroxy-tetrahydrodipicolinate reductase: A4U64_12950. Alternatively: 2,3,4,5-Tetrahydrodipicolinate + NADP+ + H2O <=> (2S,4S)-4-Hydroxy-2,3,4,5-tetrahydrodipicolinate + NADPH + H+ (R04199, EC 1.17.1.8). Catalysed by 4-hydroxy-tetrahydrodipicolinate reductase: A4U64_12950.
(5) 2,3,4,5-Tetrahydrodipicolinate <=> LL-2,6-Diaminoheptanedioate. Reaction R07613. No gene is listed for this step.
(6) LL-2,6-Diaminoheptanedioate <=> meso-2,6-Diaminoheptanedioate (R02735, EC 5.1.1.7). Catalysed by diaminopimelate epimerase: A4U64_12735.
(7) meso-2,6-Diaminoheptanedioate <=> L-Lysine. meso-2,6-Diaminoheptanedioate <=> L-Lysine + CO2 (R00451, EC 4.1.1.20). Catalysed by diaminopimelate decarboxylase: A4U64_14505.

## Tryptophan biosynthesis, chorismate => tryptophan (module M00023, partly present)
(1) Chorismate <=> Anthranilate. Chorismate + Ammonia <=> Anthranilate + Pyruvate + H2O (R00985, EC 4.1.3.27). Catalysed by anthranilate synthase component I: A4U64_09910. Alternatively: Chorismate + L-Glutamine <=> Anthranilate + Pyruvate + L-Glutamate (R00986, EC 4.1.3.27). Catalysed by anthranilate synthase component I: A4U64_09910.
(2) Anthranilate <=> N-(5-Phospho-D-ribosyl)anthranilate. N-(5-Phospho-D-ribosyl)anthranilate + Diphosphate <=> Anthranilate + 5-Phospho-alpha-D-ribose 1-diphosphate (R01073, EC 2.4.2.18). Catalysed by anthranilate phosphoribosyltransferase: A4U64_09205.
(3) N-(5-Phospho-D-ribosyl)anthranilate <=> 1-(2-Carboxyphenylamino)-1-deoxy-D-ribulose 5-phosphate (R03509, EC 5.3.1.24). Catalysed by phosphoribosyl isomerase A: A4U64_09860.
(4) 1-(2-Carboxyphenylamino)-1-deoxy-D-ribulose 5-phosphate <=> Indoleglycerol phosphate. 1-(2-Carboxyphenylamino)-1-deoxy-D-ribulose 5-phosphate <=> Indoleglycerol phosphate + CO2 + H2O (R03508, EC 4.1.1.48). Catalysed by indole-3-glycerol phosphate synthase: A4U64_09920.
(5) Indoleglycerol phosphate <=> L-Tryptophan. L-Serine + Indoleglycerol phosphate <=> L-Tryptophan + D-Glyceraldehyde 3-phosphate + H2O (R02722, EC 4.2.1.20). Catalysed by tryptophan synthase alpha chain: A4U64_09930; tryptophan synthase beta chain: A4U64_09925; tryptophan synthase beta chain: A4U64_15870.

## Trehalose biosynthesis, D-glucose-1P => trehalose (module M00565, partly present)
(1) D-Glucose 1-phosphate <=> ADP-glucose. ATP + D-Glucose 1-phosphate <=> Diphosphate + ADP-glucose (R00948, EC 2.7.7.27). Catalysed by glucose-1-phosphate adenylyltransferase: A4U64_16155.
(2) ADP-glucose <=> Amylose. Reaction R02421. No gene is listed for this step.
(3) Amylose <=> Starch (R02110, EC 2.4.1.18). Catalysed by 1,4-alpha-glucan branching enzyme: A4U64_14330; 1,4-alpha-glucan branching enzyme: A4U64_08230.
(4) Starch <=> Maltodextrin. Starch + n H2O <=> (n+1) Maltodextrin (R11261, EC 3.2.1.68). Catalysed by isoamylase: A4U64_08170, A4U64_09680.
(5) Maltodextrin <=> 1-alpha-D-[(1->4)-alpha-D-Glucosyl](n-1)-alpha-D-glucopyranoside (R01824, EC 5.4.99.15). Catalysed by (1->4)-alpha-D-glucan 1-alpha-D-glucosylmutase: A4U64_09675.
(6) 1-alpha-D-[(1->4)-alpha-D-Glucosyl](n-1)-alpha-D-glucopyranoside <=> alpha,alpha-Trehalose. 1-alpha-D-[(1->4)-alpha-D-Glucosyl](n-1)-alpha-D-glucopyranoside + H2O <=> alpha,alpha-Trehalose + Maltodextrin (R11256, EC 3.2.1.141). Catalysed by maltooligosyltrehalose trehalohydrolase: A4U64_09580.

## Ornithine-ammonia cycle (module M00978, partly present)
(1) Ammonia <=> L-Glutamine. ATP + L-Glutamate + Ammonia <=> ADP + Orthophosphate + L-Glutamine (R00253, EC 6.3.1.2). Catalysed by glutamine synthetase: A4U64_02635, A4U64_09030, A4U64_09085, A4U64_13715, A4U64_15370.
(2) L-Glutamine <=> Carbamoyl phosphate. 2 ATP + L-Glutamine + HCO3- + H2O <=> 2 ADP + Orthophosphate + L-Glutamate + Carbamoyl phosphate (R00575, EC 6.3.5.5). Catalysed by carbamoyl-phosphate synthase large subunit: A4U64_11725; carbamoyl-phosphate synthase small subunit: A4U64_11730.
(3) Carbamoyl phosphate <=> L-Citrulline. Carbamoyl phosphate + L-Ornithine <=> Orthophosphate + L-Citrulline (R01398, EC 2.1.3.3). Catalysed by ornithine carbamoyltransferase: A4U64_10465.
(4) L-Citrulline <=> N-(L-Arginino)succinate. ATP + L-Citrulline + L-Aspartate <=> AMP + Diphosphate + N-(L-Arginino)succinate (R01954, EC 6.3.4.5). Catalysed by argininosuccinate synthase: A4U64_10475.
(5) N-(L-Arginino)succinate <=> L-Arginine. N-(L-Arginino)succinate <=> Fumarate + L-Arginine (R01086, EC 4.3.2.1). Catalysed by argininosuccinate lyase: A4U64_10480.
(6) L-Arginine <=> CO2 + Ammonia. Reaction R13308. No gene is listed for this step.

## Pantothenate biosynthesis, valine/L-aspartate => pantothenate (module M00119, partly present)
(1) L-Valine <=> 3-Methyl-2-oxobutanoic acid. Reaction R01214 (A4U64_09130), as in step 5 of module M00019.
(2) 3-Methyl-2-oxobutanoic acid <=> 2-Dehydropantoate. 5,10-Methylenetetrahydrofolate + 3-Methyl-2-oxobutanoic acid + H2O <=> Tetrahydrofolate + 2-Dehydropantoate (R01226, EC 2.1.2.11). Catalysed by 3-methyl-2-oxobutanoate hydroxymethyltransferase: A4U64_09020.
(3) 2-Dehydropantoate <=> (R)-Pantoate. Reaction R02472. No gene is listed for this step.
(4) New starting compound: L-Aspartate <=> beta-Alanine. L-Aspartate <=> beta-Alanine + CO2 (R00489, EC 4.1.1.11, 4.1.1.15). Catalysed by aspartate 1-decarboxylase: A4U64_21300; glutamate decarboxylase: A4U64_24695.
(5) (R)-Pantoate + beta-Alanine <=> Pantothenate. ATP + (R)-Pantoate + beta-Alanine <=> AMP + Diphosphate + Pantothenate (R02473, EC 6.3.2.1). Catalysed by pantoate--beta-alanine ligase: A4U64_21305.

## Phenylalanine biosynthesis, chorismate => phenylpyruvate => phenylalanine (module M00024, partly present)
(1) Chorismate <=> Prephenate (R01715, EC 5.4.99.5). Catalysed by chorismate mutase: A4U64_09525, A4U64_09620, A4U64_09660, A4U64_14875, A4U64_17790.
(2) Prephenate <=> Phenylpyruvate. Prephenate <=> Phenylpyruvate + H2O + CO2 (R01373, EC 4.2.1.51). Catalysed by prephenate dehydratase: A4U64_23780.
(3) Phenylpyruvate <=> L-Phenylalanine. L-Phenylalanine + 2-Oxoglutarate <=> Phenylpyruvate + L-Glutamate (R00694, EC 2.6.1.9). Catalysed by histidinol-phosphate aminotransferase: A4U64_09540, A4U64_09835, A4U64_23005.

## Ergothioneine biosynthesis, bacteria, histidine => ergothioneine (module M01062, partly present)
(1) L-Glutamate + L-Cysteine => gamma-L-Glutamyl-L-cysteine. ATP + L-Glutamate + L-Cysteine <=> ADP + Orthophosphate + gamma-L-Glutamyl-L-cysteine (R00894, EC 6.3.2.2). Catalysed by glutamate---cysteine ligase: A4U64_17280.
